Gut microbiome atlas model msp_0947, a genome-scale metabolic model of [Clostridium] sp. 26 22 (metagenomic species pangenome msp_0947): subsystems with one or two reactions
The model file names no subsystems; reactions are grouped by the subsystem or pathway that their identifiers have in BiGG, VMH, KEGG or MetaCyc, so a group may be only a fragment of its pathway.

(aminomethyl)phosphonate degradation
- H2O + PPi => 2 Phosphate + 2 H+ in the cytosol. Pyrophosphate phosphohydrolase (EC 3.6.1.1), no gene assigned.

D-Alanine metabolism
- L-Alanine <=> D-Alanine in the cytosol. L-Alanine racemase (EC 5.1.1.1), no gene assigned.
- ATP + 2 D-Alanine => ADP + Phosphate + H+ + Ala-Ala in the cytosol. D-AlanineD-Alanine ligase (ADP-forming) (EC 6.3.2.4), no gene assigned.

Phosphonate and phosphinate metabolism
- Phosphoenolpyruvate => H+ + 3-Phosphonopyruvate in the cytosol. Phosphoenolpyruvate 2,3-phosphonomutase (EC 5.4.2.9), no gene assigned.
- Pyruvate + Ciliatine <=> L-Alanine + Phosphonoacetaldehyde in the cytosol. (2-Aminoethyl)phosphonate:pyruvate aminotransferase (EC 2.6.1.37), no gene assigned.

beta-alanine biosynthesis II
- ATP + CoA + H+ + Propionate => PPi + AMP + Propionyl-CoA in the cytosol. Propanoate:CoA ligase (AMP-forming) (EC 6.2.1.17, 6.2.1.1), no gene assigned.

Folate biosynthesis
- ATP + L-Glutamate + Tetrahydrofolate => ADP + Phosphate + H+ + THF-L-glutamate in the cytosol. Tetrahydrofolate:L-glutamate gamma-ligase (ADP-forming) (EC 6.3.2.17), no gene assigned.
- ATP + L-Glutamate + Dihydropteroate => ADP + Phosphate + H+ + Dihydrofolate in the cytosol. 7,8-dihydropteroate:L-glutamate ligase (ADP-forming) (EC 6.3.2.12, 6.3.2.17), no gene assigned.

Carbon fixation in photosynthetic organisms
- D-fructose-6-phosphate + Glyceraldehyde3-phosphate <=> D-Xylulose5-phosphate + D-Erythrose4-phosphate in the cytosol. D-Fructose 6-phosphate:D-glyceraldehyde-3-phosphate glycolaldehyde (EC 2.2.1.1), no gene assigned.
- Sedoheptulose 1,7-bisphosphate <=> Glycerone-phosphate + D-Erythrose4-phosphate in the cytosol. Sedoheptulose 1,7-bisphosphate D-glyceraldehyde-3-phosphate-lyase (EC 4.1.2.13), no gene assigned.

Biotin metabolism
- PPi + Biotinyl-5-AMP => ATP + H+ + BIOT in the cytosol. Biotin:CoA ligase (AMP-forming) (EC 6.2.1.11, 6.3.4.9, 6.3.4.10, 6.3.4.11, 6.3.4.15), no gene assigned.
- Biotinyl-5-AMP + Apo-[carboxylase] => AMP + Holo-[carboxylase] in the cytosol. Biotinyl-5'-AMP:apo-[carboxylase] ligase (AMP-forming) (EC 6.3.4.9, 6.3.4.10, 6.3.4.11, 6.3.4.15), no gene assigned.

Butanoate metabolism
- NAD + CoA + Butanal => NADH + H+ + Butyryl-CoA in the cytosol. butyraldehyde:NAD+ oxidoreductase (CoA-acetylating) (EC 1.2.1.10, 1.2.1.57), no gene assigned.
- ADP + Butanoylphosphate => ATP + H+ + Butyrate in the cytosol. ATP:butyrate 1-phosphotransferase (EC 2.7.2.7), no gene assigned.

Inositol phosphate metabolism
- H2O + Inositol 1-phosphate => Phosphate + H+ + L-Inositol in the cytosol. myo-Inositol 1-phosphate phosphahydrolase (EC 3.1.3.25), no gene assigned.
- H2O + Inositol 4-phosphate => Phosphate + H+ + L-Inositol in the cytosol. myo-Inositol 4-phosphate phosphahydrolase (EC 3.1.3.25), no gene assigned.

Toluene degradation
- H2O + NAD + p-Hydroxybenzaldehyde => NADH + 2 H+ + 4-Hydroxybenzoate in the cytosol. 4-hydroxybenzaldehyde:NAD+ oxidoreductase (EC 1.2.1.28, 1.2.1.64, 1.2.1.67), no gene assigned.

Synthesis and degradation of ketone bodies
- HMG-CoA <=> Acetyl-CoA + Acetoacetate in the cytosol. (S)-3-Hydroxy-3-methylglutaryl-CoA acetoacetate-lyase (EC 4.1.3.4), no gene assigned.

succinoglycan biosynthesis
- UDP-galactose + Undecaprenylphosphate <=> UMP + alpha-D-Galactosyl-diphosphoundecaprenol in the cytosol. UDP galactose:undecaprenyl-phosphate galactose phosphotransferase (EC 2.7.8.6), no gene assigned.

sedoheptulose bisphosphate bypass
- ATP + Sedoheptulose7-phosphate => ADP + Sedoheptulose 1,7-bisphosphate in the cytosol. ATP:Sedoheptulose 7-phosphate 1-phosphotransferase (EC 2.7.1.11), no gene assigned.

L-lysine biosynthesis I
- Pyruvate + L-Aspartate4-semialdehyde => 2 H2O + H+ + Dihydrodipicolinate in the cytosol. L-Aspartate-4-semialdehyde hydro-lyase (adding pyruvate and (EC 4.2.1.52), no gene assigned.

Cyanoamino acid metabolism
- H2O + (R)-Amygdalin => D-Glucose + (R)-Prunasin in the cytosol. amygdalin beta-glucosidase (EC 3.2.1.117), no gene assigned.
- H2O + (R)-Prunasin => D-Glucose + Mandelonitrile in the cytosol. (R)-Prunasin beta-D-glucohydrolase (EC 3.2.1.118), no gene assigned.

methylglyoxal degradation VI
- NADH + H+ + D-Lactaldehyde => NAD + (R)-1,2-Propanediol in the cytosol. (R)-Propane-1,2-diol:NAD+ oxidoreductase (EC 1.1.1.77), no gene assigned.

Sphingolipid metabolism
- H2O + LacCer => beta D-Galactose + Glucocerebroside in the cytosol. beta-D-Galactosyl-1,4-beta-D-glucosylceramide galactohydrolase (EC 3.2.1.23), no gene assigned.
- H2O + LacCer => Galactose + Glucocerebroside in the cytosol. beta-D-Galactosyl-1,4-beta-D-glucosylceramide galactohydrolase (EC 3.2.1.23), no gene assigned.

superpathway of seleno-compound metabolism
- O-Acetyl-L-serine + Selenide <=> Acetate + H+ + Selenocysteine in the cytosol. O3-Acetyl-L-serine acetate-lyase (adding hydrogen sulfide) (EC 2.5.1.47), no gene assigned.

D-Arginine and D-ornithine metabolism
- H2O + NADP + 2,4-Diaminopentanoate <=> NADPH + NH3 + H+ + 2-Amino-4-oxopentanoate in the cytosol. D-threo-2,4-diaminopentanoate:NADP+ oxidoreductase(phosphorylating) (EC 1.2.1.12, 1.4.1.12), no gene assigned.

enterobacterial common antigen biosynthesis
- 2-Oxoglutarate + dTDP-4-amino-4,6-dideoxy-D-galactose => L-Glutamate + dTDP-4-oxo-6-deoxy-D-glucose in the cytosol. dTDP-4-amino-4,6-dideoxy-D-galactose:2-oxoglutarate aminotransferase (EC 2.6.1.59, 2.6.1.33), no gene assigned.
- UDP-N-acetylglucosamine + Undecaprenylphosphate <=> UMP + Undecaprenyl diphospho N-acetyl-glucosamine in the cytosol. UDP-N-acetylglucosamine:undecaprenylphosphate N-acetylglucosamine -1-phosphate transferase (EC 2.7.8.33), no gene assigned.

Selenocompound metabolism
- H2O + Selenomethionine <=> NH3 + 2-Oxobutyrate + Methaneselenol in the cytosol. Selenomethionine methanethiol-lyase (deaminating) (EC 4.4.1.11), no gene assigned.
- 3 NADPH + 3 H+ + Selenite => 3 H2O + 3 NADP + Selenide in the cytosol. Hydrogen selenide:NADP+ oxidoreductase (EC 1.8.1.-), no gene assigned.

lactose degradation II
- H2O + 3-Ketolactose => beta-D-Glucose + 3-Keto-beta-D-galactose in the cytosol. 3-Ketolactose galactohydrolase (EC 3.2.1.23), no gene assigned.

Phenylpropanoid biosynthesis
- H2O + beta-D-Glucosyl-2-coumarinate => D-Glucose + 2-Coumarinate in the cytosol. beta-D-Glucosyl-2-coumarinate glucohydrolase (EC 3.2.1.21), no gene assigned.
- S-Adenosyl-L-methionine + 5-Hydroxyferuloyl-CoA <=> S-Adenosyl-homocysteine + H+ + Sinapoyl-CoA in the cytosol. S-adenosyl-L-methionine:caffeoyl-CoA 3-O-methyltransferase (EC 2.1.1.104), no gene assigned.

Chlorocyclohexane and chlorobenzene degradation
- H2O + Chloroacetic acid <=> H+ + Cl- + Glycolate in the cytosol. Chloroacetic acid halidohydrolase (EC 3.8.1.2, 3.8.1.3), no gene assigned.

poly(ribitol phosphate) wall teichoic acid biosynthesis I (B. subtilis)
- UDP-N-acetyl-D-mannosamine + Undecaprenyl diphospho N-acetyl-glucosamine <=> UDP + N-Acetyl-beta-D-mannosaminyl-1,4-N-acetyl-D- glucosaminyldiphosphoundecaprenol in the cytosol. UDP-N-acetyl-D-mannosamine:N-acetyl-beta-D- (EC 2.4.1.187), no gene assigned.

Biosynthesis of ansamycins
- ribose-5-phosphate + Aminofructose 6-phosphate => Sedoheptulose7-phosphate + Iminoerythrose 4-phosphate in the cytosol. sedoheptulose-7-phosphate:D-glyceraldehyde-3-phosphate (EC 2.2.1.1), no gene assigned.

Naphthalene degradation
- NADH + H+ + 1-Naphthaldehyde => NAD + 1-Naphthalenemethanol in the cytosol. alcohol:NAD+ oxidoreductase (EC 1.1.1.1), no gene assigned.
- NADH + H+ + 2-Naphthaldehyde => NAD + (2-Naphthyl)methanol in the cytosol. alcohol:NAD+ oxidoreductase (EC 1.1.1.1), no gene assigned.

long-chain fatty acid activation
- ATP + CoA + H+ + Myristic acid => PPi + AMP + Myristoyl-CoA in the cytosol. fatty-acid--CoA ligase (tetradecanoate) (EC 6.2.1.3), no gene assigned.

Fatty Acid Degradation
- NADH + H+ + RCHO => NAD + 1-Alcohol in the cytosol. primary_alcohol:NAD+ oxidoreductase (EC 1.1.1.1, 1.1.1.71), no gene assigned.

N-Glycan biosynthesis
- GDP-mannose + Dolichyl phosphate <=> GDP + Dolichyl phosphate D-mannose in the cytosol. GDPmannose:dolichyl-phosphate O-beta-D-mannosyltransferase (EC 2.4.1.83), no gene assigned.

Ether lipid metabolism
- Acyl-CoA + 1-Alkyl-sn-glycero-3-phosphate => CoA + 2-Acyl-1-alkyl-sn-glycero-3-phosphate in the cytosol. Acetyl-CoA:1-alkyl-sn-glycero-3-phosphate 2-O-acetyltransferase (EC 2.3.1.51), no gene assigned.

Glycosphingolipid biosynthesis - ganglio series
- H2O + GM2 => N-Acetyl-D-chondrosamine + GM3 in the cytosol. N-Acetyl-D-galactosaminyl-(N-acetylneuraminyl)-D-galactosyl-D- (EC 3.2.1.52), no gene assigned.

Penicillin and cephalosporin biosynthesis
- H2O + Penam => H+ + Penicilloic acid in the cytosol. Penicillin hydrolase (EC 3.5.2.6), no gene assigned.

UREA CYCLE
- 2 ATP + NH3 + H2CO3 => 2 ADP + Phosphate + H+ + Carbamoylphosphate in the cytosol. rxn07456 (EC 6.3.5.5), no gene assigned.

vancomycin resistance I
- H2O + Ala-Ala <=> 2 D-Alanine in the cytosol. D-Ala-D-Ala dipeptidase (EC 3.4.13.22, 3.4.17.14), no gene assigned.

Ascorbate and aldarate metabolism
- H2O + L-Galactose 1-phosphate => Phosphate + H+ + L-Galactose in the cytosol. rxn07489 (EC 3.1.3.-), no gene assigned.
- H2O + L-Ascorbate 6-phosphate => 3-keto-L-gulonate-6-phosphate in the cytosol. L-ascorbate 6-phosphate lactonase (EC 3.1.1.-), no gene assigned.

Biosynthesis of unsaturated fatty acids
- NADPH + H+ + 3-Oxostearoyl-CoA => NADP + 3-Hydroxystearoyl-CoA in the cytosol. rxn07573 (EC 1.1.1.-), no gene assigned.

superpathway of fatty acid biosynthesis II (plant)
- NADH + H+ + (2E)-Hexadecenoyl-[acp] => NAD + Palmitoyl-ACP in the cytosol. enoyl-[acyl-carrier-protein] reductase (NADH) (n-C16:0) (EC 1.3.1.9), no gene assigned.
- H2O + Palmitoyl-ACP => H+ + Palmitate + ACP in the cytosol. fatty-acyl-ACP hydrolase (EC 3.1.2.14), no gene assigned.

palmitate biosynthesis I (animals and fungi)
- NADPH + H+ + (2E)-Hexadecenoyl-[acp] => NADP + Palmitoyl-ACP in the cytosol. enoyl-[acyl-carrier-protein] reductase (NADPH) (n-C16:0) (EC 1.3.1.10), no gene assigned.

superpathway of phospholipid biosynthesis I (bacteria)
- Glycerol-3-phosphate + strcoa => CoA + 1-octadecanoyl-sn-glycerol 3-phosphate in the cytosol. stearoyl-glycerol-3-phosphate O-acyltransferase (EC 2.3.1.15), no gene assigned.

Flavone and flavonol biosynthesis
- H2O + Luteolin 7-O-[beta-D-glucuronosyl-(1->2)-beta-D-glucuronide]-4'-O-beta-D- glucuronide => Glucuronate + Luteolin 7-O-beta-D-diglucuronide in the cytosol. beta-D-glucuronoside glucuronosohydrolase (EC 3.2.1.31), no gene assigned.

Tryptophan metabolism
- 4 O2 + 2 3-Hydroxyanthranilate => 2 H2O2 + 2 O2- + Cinnavalininate in the cytosol. Hydorogen-peroxide:hydrogen-peroxide oxidoreductase (EC 1.11.1.6), no gene assigned.

sulfide oxidation III (persulfide dioxygenase)
- H2O + O2 + S-Sulfanylglutathione => GSH + Sulfite in the cytosol. S-sulfanylglutathione:oxygen oxidoreductase (EC 1.13.11.18), no gene assigned.

Chloroalkane and chloroalkene degradation
- NAD + trans-3-Chloro-2-propene-1-ol <=> NADH + H+ + 3-Chloroallyl aldehyde in the cytosol. trans-3-Chloro-2-propene-1-ol:NAD+ oxidoreductase (EC 1.1.1.1), no gene assigned.
- NAD + cis-3-Chloro-2-propene-1-ol <=> NADH + H+ + cis-3-Chloroallyl aldehyde in the cytosol. cis-3-Chloro-2-propene-1-ol:NAD+ oxidoreductase (EC 1.1.1.1), no gene assigned.

ATP biosynthesis
- ADP [cytosol] + Phosphate [cytosol] + 4 H+ [extracellularC] => H2O [cytosol] + ATP [cytosol] + 3 H+ [cytosol]. ATP synthase (four protons for one ATP) (periplasm) (EC 3.6.3.14, 7.1.2.2), no gene assigned.

L-leucine degradation I
- ADP + Phosphate + Isovaleryl-CoA => ATP + CoA + Isovaleric acid in the cytosol. 4-Methyl-2-oxopentanoate:NAD+ oxidoreductase (EC 1.2.1.25), no gene assigned.